Bile acid metabolism in Roseburia intestinalis L1 82
Subsystem of AGORA2 Roseburia intestinalis L1 82, a genome-scale metabolic model of Roseburia intestinalis L1 82, version 2.01. It holds 4 reactions and 1 gene.

reaction | equation | compartment | EC | gene rule | PMID
GCDCHOLBHSe: Glycochenodeoxycholate hydrolysis by bile salt hydrolase (EC 3.5.1.24) | glycochenodeoxycholate + Water → chenodeoxycholate + Glycine + proton | extracellular space | - | 536231.5.2019.peg | -
GCHOLBHSe: Glycocholate hydrolysis by bile salt hydrolase (EC 3.5.1.24) | glycocholate + Water → Cholate + Glycine + proton | extracellular space | - | 536231.5.2019.peg | -
TCDCHOLBHSe: Taurochenodeoxycholate hydrolysis by bile salt hydrolase (EC 3.5.1.24, EC 3.5.1.74) | Water + taurochenodeoxycholate → chenodeoxycholate + proton + Taurine | extracellular space | - | 536231.5.2019.peg | -
TCHOLBHSe: Taurocholate hydrolysis by bile salt hydrolase (EC 3.5.1.24) | Water + taurocholate → Cholate + proton + Taurine | extracellular space | - | 536231.5.2019.peg | -